07_14_2015_model (marichards/methanococcus): Lysine Biosynthesis DAP Pathway
Organism: an organism or community that the file does not name
7 reactions and 6 genes.

reaction | equation | compartment | EC | gene rule | PMID
L-Aspartate-4-semialdehyde hydro-lyase (adding pyruvate and | L-Aspartate4-semialdehyde + Pyruvate => H + 2 H2O + Dihydrodipicolinate | cytosol | 4.2.1.52 | mmp0576 | -
2,3,4,5-Tetrahydrodipicolinate:NADP+ oxidoreductase | H + NADPH + Dihydrodipicolinate => NADP + tetrahydrodipicolinate | cytosol | 1.3.1.26 | mmp0923 | -
Acetyl-CoA:L-2,3,4,5-tetrahydrodipicolinate N2-acetyltransferase | Acetyl-CoA + H2O + tetrahydrodipicolinate => CoA + L-2-Acetamido-6-oxopimelate | cytosol | 2.3.1.89 | mmp0350 | -
Acetyl-L,L-diaminopimelate aminotransferase | L-Glutamate + L-2-Acetamido-6-oxopimelate => 2-Oxoglutarate + N-acetyl-LL-2_6-diaminopimelate | cytosol | 2.6.1.- | mmp1072 | -
N6-Acetyl-LL-2,6-diaminoheptanedioate amidohydrolase | H2O + N-acetyl-LL-2_6-diaminopimelate => Acetate + LL-2_6-Diaminopimelate | cytosol | 3.5.1.47 | - | -
LL-2,6-Diaminoheptanedioate 2-epimerase | LL-2_6-Diaminopimelate <=> meso-2_6-Diaminopimelate | cytosol | 5.1.1.7 | mmp0917 | -
meso-2,6-Diaminoheptanedioate carboxy-lyase | H + meso-2_6-Diaminopimelate => CO2 + L-Lysine | cytosol | 4.1.1.20 | mmp1200 | -